S1SBMLmodel (MolecularBioinformatics/NAD-GSMM): Gluconeogenesis
Organism: Homo sapiens
3 reactions and 4 genes.

- D-Glucose 6-phosphate + H2O -> D-Glucose + Orthophosphate in the unknownCompartment1. G6PPer alpha-D-Glucose 6-phosphate + H2O --> alpha-D-Glucose + Orthophosphate (EC 3.1.3.9), encoded by G6PC1. Closed in the default model.
- D-Fructose 1,6-bisphosphate + H2O -> D-Fructose 6-phosphate + Orthophosphate in the unknownCompartment1. FBP beta-D-Fructose 1,6-bisphosphate + H2O --> beta-D-Fructose 6-phosphate + Orthophosphate (EC 3.1.3.11), encoded by FBP1 or FBP2. Closed in the default model.
- GTP + Oxaloacetate -> CO2 + GDP + Phosphoenolpyruvate in the unknownCompartment1. PEPCK GTP + oxaloacetate --> GDP + phosphoenolpyruvate + CO2 (EC 4.1.1.32), encoded by PCK1.